Metabolic pathways - Elizabethkingia miricola (part 4 of 6)
KEGG pathway elb01100
Organism: Elizabethkingia miricola (Prokaryotes > Bacteria > Bacteroidota > Elizabethkingia)
The steps and any description are KEGG's general ones. This genome's genes are matched to them by orthology.

## Assimilatory sulfate reduction, sulfate => H2S (module M00176, partly present)
Step 3: 3'-Phosphoadenylyl sulfate <=> Sulfite. Thioredoxin + 3'-Phosphoadenylyl sulfate <=> Thioredoxin disulfide + Sulfite + Adenosine 3',5'-bisphosphate (R02021, EC 1.8.4.8). Catalysed by phosphoadenosine phosphosulfate reductase: cysH (VO54_03375).
Step 4: Sulfite <=> Hydrogen sulfide. Hydrogen sulfide + 3 NADP+ + 3 H2O <=> Sulfite + 3 NADPH + 3 H+ (R00858, EC 1.8.1.2). Catalysed by sulfite reductase (NADPH) flavoprotein alpha-component: cysJ_1 (VO54_02975), cysJ_2 (VO54_03381); sulfite reductase (NADPH) hemoprotein beta-component: cysI (VO54_03382).

## Isoleucine biosynthesis, pyruvate => 2-oxobutanoate (module M00535, partly present)
Step 1: Pyruvate <=> (R)-2-Methylmalate. Reaction R07399. No gene is listed for this step.
Step 2: (R)-2-Methylmalate <=> 2-Methylmaleate. (R)-2-Methylmalate <=> 2-Methylmaleate + H2O (R03896, EC 4.2.1.35). Catalysed by 3-isopropylmalate/(R)-2-methylmalate dehydratase large subunit: leuC; 3-isopropylmalate/(R)-2-methylmalate dehydratase small subunit: leuD.
Step 3: 2-Methylmaleate <=> D-erythro-3-Methylmalate. 2-Methylmaleate + H2O <=> D-erythro-3-Methylmalate (R03898, EC 4.2.1.35). Catalysed by 3-isopropylmalate/(R)-2-methylmalate dehydratase large subunit: leuC; 3-isopropylmalate/(R)-2-methylmalate dehydratase small subunit: leuD.
Step 4: D-erythro-3-Methylmalate <=> 2-Oxobutanoate. 2-Oxobutanoate + CO2 + NADH + H+ <=> D-erythro-3-Methylmalate + NAD+ (R00994, EC 1.1.1.85). Catalysed by 3-isopropylmalate dehydrogenase: leuB.

## Hydroxyproline degradation, trans-4-hydroxy-L-proline => 2-oxoglutarate (module M00948, partly present)
Step 1: Hydroxyproline <=> cis-4-Hydroxy-D-proline (R03296, EC 5.1.1.8). Catalysed by 4-hydroxyproline epimerase: VO54_00507.
Step 2: cis-4-Hydroxy-D-proline <=> 1-Pyrroline-4-hydroxy-2-carboxylate. Reaction R11428. No gene is listed for this step.
Step 3: 1-Pyrroline-4-hydroxy-2-carboxylate <=> 2,5-Dioxopentanoate. 1-Pyrroline-4-hydroxy-2-carboxylate + H2O <=> 2,5-Dioxopentanoate + Ammonia (R02280, EC 3.5.4.22). Catalysed by 1-pyrroline-4-hydroxy-2-carboxylate deaminase: dapA_1 (VO54_00505).
Step 4: 2,5-Dioxopentanoate <=> 2-Oxoglutarate. 2,5-Dioxopentanoate + NADP+ + H2O <=> 2-Oxoglutarate + NADPH + H+ (R00264, EC 1.2.1.26, 1.2.1.3). Catalysed by aldehyde dehydrogenase (NAD+): alkH (VO54_01072); 2,5-dioxopentanoate dehydrogenase: aldH (VO54_00506).

## UDP-ManNAc3NAcA biosynthesis, UDP-GlcNAc => UDP-ManNAc3NAcA (module M01035, partly present)
Step 1: UDP-N-acetyl-alpha-D-glucosamine <=> UDP-N-acetyl-2-amino-2-deoxy-D-glucuronate. Reaction R00421 (wbpA_1, wbpA_2), as in step 1 of module M01036.
Step 2: UDP-N-acetyl-2-amino-2-deoxy-D-glucuronate <=> UDP-2-acetamido-2-deoxy-alpha-D-ribo-hex-3-uluronate. Reaction R10140. No gene is listed for this step.
Step 3: UDP-2-acetamido-2-deoxy-alpha-D-ribo-hex-3-uluronate <=> UDP-2-acetamido-3-amino-2,3-dideoxy-alpha-D-glucuronate. UDP-2-acetamido-2-deoxy-alpha-D-ribo-hex-3-uluronate + L-Glutamate <=> UDP-2-acetamido-3-amino-2,3-dideoxy-alpha-D-glucuronate + 2-Oxoglutarate (R10141, EC 2.6.1.98). Catalysed by UDP-2-acetamido-2-deoxy-ribo-hexuluronate aminotransferase: wbpE (VO54_00724).
Step 4: UDP-2-acetamido-3-amino-2,3-dideoxy-alpha-D-glucuronate <=> UDP-2,3-diacetamido-2,3-dideoxy-alpha-D-glucuronate. Acetyl-CoA + UDP-2-acetamido-3-amino-2,3-dideoxy-alpha-D-glucuronate <=> CoA + UDP-2,3-diacetamido-2,3-dideoxy-alpha-D-glucuronate (R10100, EC 2.3.1.201). Catalysed by UDP-2-acetamido-3-amino-2,3-dideoxy-glucuronate N-acetyltransferase: fdtC (VO54_03335).
Step 5: UDP-2,3-diacetamido-2,3-dideoxy-alpha-D-glucuronate <=> UDP-2,3-diacetamido-2,3-dideoxy-alpha-D-mannuronate. Reaction R09600. No gene is listed for this step.

## UDP-MurNAc biosynthesis, anhMurNAc => UDP-MurNAc (module M00996, partly present)
Step 1: 1,6-Anhydro-N-acetyl-beta-muramate <=> N-Acetylmuramic acid 6-phosphate. ATP + 1,6-Anhydro-N-acetyl-beta-muramate + H2O <=> ADP + N-Acetylmuramic acid 6-phosphate (R12755, EC 2.7.1.170). Catalysed by anhydro-N-acetylmuramic acid kinase: anmK (VO54_00789).
Step 2: N-Acetylmuramic acid 6-phosphate <=> N-Acetylmuramate. Reaction R11785. No gene is listed for this step.
Step 3: N-Acetylmuramate <=> N-Acetylmuramic acid alpha-1-phosphate. N-Acetylmuramate + ATP <=> N-Acetylmuramic acid alpha-1-phosphate + ADP (R11024, EC 2.7.1.221). Catalysed by N-acetylmuramate 1-kinase: VO54_02883.
Step 4: N-Acetylmuramic acid alpha-1-phosphate <=> UDP-N-acetylmuramate. N-Acetylmuramic acid alpha-1-phosphate + UTP <=> UDP-N-acetylmuramate + Diphosphate (R11025, EC 2.7.7.99). Catalysed by N-acetyl-alpha-D-muramate 1-phosphate uridylyltransferase: spsI (VO54_02880).

## Serine biosynthesis, glycerate-3P => serine (module M00020, partly present)
Step 1: 3-Phospho-D-glycerate <=> 3-Phosphonooxypyruvate. 3-Phospho-D-glycerate + NAD+ <=> 3-Phosphonooxypyruvate + NADH + H+ (R01513, EC 1.1.1.95). Catalysed by D-3-phosphoglycerate dehydrogenase / 2-oxoglutarate reductase: serA_1 (VO54_00326), serA_2 (VO54_00658), serA_3 (VO54_02856).
Step 2: 3-Phosphonooxypyruvate <=> O-Phospho-L-serine. O-Phospho-L-serine + 2-Oxoglutarate <=> 3-Phosphonooxypyruvate + L-Glutamate (R04173, EC 2.6.1.52). Catalysed by phosphoserine aminotransferase: serC (VO54_00327).
Step 3: O-Phospho-L-serine <=> L-Serine. Reaction R00582. No gene is listed for this step.

## Polyamine biosynthesis, arginine => agmatine => putrescine => spermidine (module M00133, partly present)
Step 1: L-Arginine <=> Agmatine. L-Arginine <=> Agmatine + CO2 (R00566, EC 4.1.1.19). Catalysed by arginine decarboxylase: speA (VO54_03358).
Step 2: Agmatine <=> Putrescine. Agmatine + H2O <=> Putrescine + Urea (R01157, EC 3.5.3.11). Catalysed by agmatinase: VO54_03364.
Step 3: New starting compound: S-Adenosyl-L-methionine <=> S-Adenosylmethioninamine. Reaction R00178. No gene is listed for this step.
Step 4: S-Adenosylmethioninamine + Putrescine <=> Spermidine. Reaction R01920. No gene is listed for this step.

## Propanoyl-CoA metabolism, propanoyl-CoA => succinyl-CoA (module M00741, partly present)
Step 1: Propanoyl-CoA <=> (S)-Methylmalonyl-CoA. Reaction R01859. No gene is listed for this step.
Step 2: (S)-Methylmalonyl-CoA <=> (R)-Methylmalonyl-CoA. (R)-Methylmalonyl-CoA <=> (S)-Methylmalonyl-CoA (R02765, EC 5.1.99.1). Catalysed by methylmalonyl-CoA/ethylmalonyl-CoA epimerase: VO54_03557.
Step 3: (R)-Methylmalonyl-CoA <=> Succinyl-CoA (R00833, EC 5.4.99.2). Catalysed by methylmalonyl-CoA mutase: scpA_1 (VO54_00453), mutB (VO54_02791).

## Glycogen degradation, glycogen => glucose-6P (module M00855, partly present)
Step 1: Starch <=> D-Glucose 1-phosphate. Starch + Orthophosphate <=> Amylose + D-Glucose 1-phosphate (R02111, EC 2.4.1.1). Catalysed by glycogen phosphorylase: VO54_01332; 4-alpha-glucanotransferase: malQ (VO54_02253).
Step 2: D-Glucose 1-phosphate <=> D-Glucose 6-phosphate (R08639, EC 5.4.2.2). Catalysed by phosphoglucomutase: pgcA (VO54_00087).

## Guanine ribonucleotide degradation, GMP => Urate (module M00959, partly present)
Step 1: GMP <=> Guanosine. GMP + H2O <=> Guanosine + Orthophosphate (R01227, EC 3.1.3.5). Catalysed by 5'-nucleotidase: VO54_01983; 5'/3'-nucleotidase: surE.
Step 2: Guanosine <=> Guanine. Guanosine + Orthophosphate <=> Guanine + alpha-D-Ribose 1-phosphate (R02147, EC 2.4.2.1). Catalysed by purine-nucleoside phosphorylase: deoD.
Step 3: Guanine <=> Xanthine. Reaction R01676. No gene is listed for this step.
Step 4: Xanthine <=> Urate. Reaction R02103 or R02107. No gene is listed for this step.

## Further reactions
  (S)-3-Hydroxyhexadecanoyl-CoA <=> 3-Oxopalmitoyl-CoA. (S)-3-Hydroxyhexadecanoyl-CoA + NAD+ <=> 3-Oxopalmitoyl-CoA + NADH + H+ (R04737, EC 1.1.1.35). Catalysed by 3-hydroxyacyl-CoA dehydrogenase: mmgB_2; 3-hydroxyacyl-CoA dehydrogenase: fadN (VO54_00467).
  3-Oxopalmitoyl-CoA <=> Tetradecanoyl-CoA + Acetyl-CoA. Tetradecanoyl-CoA + Acetyl-CoA <=> CoA + 3-Oxopalmitoyl-CoA (R03991, EC 2.3.1.16). Catalysed by acetyl-CoA acyltransferase: fadA.
  (S)-3-Hydroxytetradecanoyl-CoA <=> 3-Oxotetradecanoyl-CoA. (S)-3-Hydroxytetradecanoyl-CoA + NAD+ <=> 3-Oxotetradecanoyl-CoA + NADH (R04739, EC 1.1.1.35). Catalysed by 3-hydroxyacyl-CoA dehydrogenase: mmgB_2; 3-hydroxyacyl-CoA dehydrogenase: fadN.
  3-Oxotetradecanoyl-CoA <=> Lauroyl-CoA + Acetyl-CoA. Lauroyl-CoA + Acetyl-CoA <=> CoA + 3-Oxotetradecanoyl-CoA (R03858, EC 2.3.1.16). Catalysed by acetyl-CoA acyltransferase: fadA.
  (S)-3-Hydroxydodecanoyl-CoA <=> 3-Oxododecanoyl-CoA. (S)-3-Hydroxydodecanoyl-CoA + NAD+ <=> 3-Oxododecanoyl-CoA + NADH + H+ (R04741, EC 1.1.1.35). Catalysed by 3-hydroxyacyl-CoA dehydrogenase: mmgB_2; 3-hydroxyacyl-CoA dehydrogenase: fadN.
  3-Oxododecanoyl-CoA <=> Decanoyl-CoA + Acetyl-CoA. Decanoyl-CoA + Acetyl-CoA <=> CoA + 3-Oxododecanoyl-CoA (R04742, EC 2.3.1.16). Catalysed by acetyl-CoA acyltransferase: fadA.
  (S)-Hydroxydecanoyl-CoA <=> 3-Oxodecanoyl-CoA. (S)-Hydroxydecanoyl-CoA + NAD+ <=> 3-Oxodecanoyl-CoA + NADH + H+ (R04743, EC 1.1.1.35). Catalysed by 3-hydroxyacyl-CoA dehydrogenase: mmgB_2; 3-hydroxyacyl-CoA dehydrogenase: fadN.
  3-Oxodecanoyl-CoA <=> Octanoyl-CoA + Acetyl-CoA. Octanoyl-CoA + Acetyl-CoA <=> CoA + 3-Oxodecanoyl-CoA (R03778, EC 2.3.1.16). Catalysed by acetyl-CoA acyltransferase: fadA.
  (S)-3-Hydroxyoctanoyl-CoA <=> 3-Oxooctanoyl-CoA. (S)-3-Hydroxyoctanoyl-CoA + NAD+ <=> 3-Oxooctanoyl-CoA + NADH + H+ (R04745, EC 1.1.1.35). Catalysed by 3-hydroxyacyl-CoA dehydrogenase: mmgB_2; 3-hydroxyacyl-CoA dehydrogenase: fadN.
  3-Oxooctanoyl-CoA <=> Hexanoyl-CoA + Acetyl-CoA. Hexanoyl-CoA + Acetyl-CoA <=> CoA + 3-Oxooctanoyl-CoA (R04747, EC 2.3.1.16). Catalysed by acetyl-CoA acyltransferase: fadA.
  (S)-Hydroxyhexanoyl-CoA <=> 3-Oxohexanoyl-CoA. (S)-Hydroxyhexanoyl-CoA + NAD+ <=> 3-Oxohexanoyl-CoA + NADH + H+ (R04748, EC 1.1.1.35). Catalysed by 3-hydroxyacyl-CoA dehydrogenase: mmgB_2; 3-hydroxyacyl-CoA dehydrogenase: fadN.
  3-Oxohexanoyl-CoA <=> Butanoyl-CoA + Acetyl-CoA. Acetyl-CoA + Butanoyl-CoA <=> CoA + 3-Oxohexanoyl-CoA (R01177, EC 2.3.1.16, 2.3.1.9). Catalysed by acetyl-CoA C-acetyltransferase: thlA, fadI, VO54_01752; acetyl-CoA acyltransferase: fadA.
  Crotonoyl-CoA <=> (S)-3-Hydroxybutanoyl-CoA. (S)-3-Hydroxybutanoyl-CoA <=> Crotonoyl-CoA + H2O (R03026, EC 4.2.1.150). Catalysed by short-chain-enoyl-CoA hydratase: echA8_1 (VO54_02865), echA8_2 (VO54_03585).
  (S)-3-Hydroxybutanoyl-CoA <=> Acetoacetyl-CoA. (S)-3-Hydroxybutanoyl-CoA + NAD+ <=> Acetoacetyl-CoA + NADH + H+ (R01975, EC 1.1.1.35). Catalysed by 3-hydroxyacyl-CoA dehydrogenase: mmgB_2; 3-hydroxyacyl-CoA dehydrogenase: fadN.
  3-Oxo-OPC8-CoA <=> OPC6-CoA. OPC6-CoA + Acetyl-CoA <=> CoA + 3-Oxo-OPC8-CoA (R07891, EC 2.3.1.16). Catalysed by acetyl-CoA acyltransferase: fadA.
  3-Oxo-OPC6-CoA <=> OPC4-CoA. OPC4-CoA + Acetyl-CoA <=> CoA + 3-Oxo-OPC6-CoA (R07895, EC 2.3.1.16). Catalysed by acetyl-CoA acyltransferase: fadA.
  3-Oxo-OPC4-CoA <=> (+)-7-Isojasmonic acid CoA. (+)-7-Isojasmonic acid CoA + Acetyl-CoA <=> CoA + 3-Oxo-OPC4-CoA (R07899, EC 2.3.1.16). Catalysed by acetyl-CoA acyltransferase: fadA.
  (2S)-Ethylmalonyl-CoA <=> (2R)-Ethylmalonyl-CoA (R09979, EC 5.1.99.1). Catalysed by methylmalonyl-CoA/ethylmalonyl-CoA epimerase: VO54_03557.
  2-Oxoglutarate <=> L-Glutamate. L-Glutamate + NADP+ + H2O <=> 2-Oxoglutarate + Ammonia + NADPH + H+ (R00248, EC 1.4.1.13, 1.4.1.4). Catalysed by glutamate dehydrogenase (NADP+): gdhB (VO54_02478); glutamate synthase (NADPH) large chain: gltB_1 (VO54_00126); glutamate synthase (NADPH) small chain: gltB_2 (VO54_00127).
  D-Erythrose 4-phosphate + Glycerone phosphate <=> Sedoheptulose 1,7-bisphosphate. Sedoheptulose 1,7-bisphosphate <=> Glycerone phosphate + D-Erythrose 4-phosphate (R01829, EC 4.1.2.13). Catalysed by fructose-bisphosphate aldolase, class II: fbaA.
  5'-Methylthioadenosine <=> 5-Methylthio-D-ribose. 5'-Methylthioadenosine + H2O <=> Adenine + 5-Methylthio-D-ribose (R01401, EC 3.2.2.9). Catalysed by adenosylhomocysteine nucleosidase: mtnN (VO54_02600).
  5-Oxopentanoate <=> Glutarate. 5-Oxopentanoate + NAD+ + H2O <=> Glutarate + NADH + H+ (R02401, EC 1.2.1.20). Catalysed by succinate-semialdehyde dehydrogenase / glutarate-semialdehyde dehydrogenase: gabD1 (VO54_02263).
  Glutaryl-CoA <=> Crotonoyl-CoA. Glutaryl-CoA + Electron-transferring flavoprotein <=> Crotonoyl-CoA + Reduced electron-transferring flavoprotein + CO2 (R02488, EC 1.3.8.6). Catalysed by glutaryl-CoA dehydrogenase: mmgC_1 (VO54_00406), mmgC_3 (VO54_01730).
  L-2-Aminoadipate 6-semialdehyde <=> L-2-Aminoadipate (R13037). Catalysed by L-aminoadipate-semialdehyde dehydrogenase: aldHT (VO54_00618).
  Malonyl-[acp] methyl ester <=> 3-Ketoglutaryl-[acp] methyl ester. Malonyl-[acp] methyl ester + Malonyl-[acyl-carrier protein] <=> 3-Ketoglutaryl-[acp] methyl ester + CO2 + Acyl-carrier protein (R10115, EC 2.3.1.179). Catalysed by 3-oxoacyl-[acyl-carrier-protein] synthase II: fabF_1, fabF_2, fabF_3.
  3-Ketoglutaryl-[acp] methyl ester <=> 3-Hydroxyglutaryl-[acp] methyl ester. 3-Ketoglutaryl-[acp] methyl ester + NADPH + H+ <=> 3-Hydroxyglutaryl-[acp] methyl ester + NADP+ (R10116, EC 1.1.1.100). Catalysed by 3-oxoacyl-[acyl-carrier protein] reductase: fabG_2, fabG_5.
  Glutaryl-[acp] methyl ester <=> 3-Ketopimeloyl-[acp] methyl ester. Glutaryl-[acp] methyl ester + Malonyl-[acyl-carrier protein] <=> 3-Ketopimeloyl-[acp] methyl ester + CO2 + Acyl-carrier protein (R10119, EC 2.3.1.179). Catalysed by 3-oxoacyl-[acyl-carrier-protein] synthase II: fabF_1, fabF_2, fabF_3.
  3-Ketopimeloyl-[acp] methyl ester <=> 3-Hydroxypimeloyl-[acp] methyl ester. 3-Ketopimeloyl-[acp] methyl ester + NADPH + H+ <=> 3-Hydroxypimeloyl-[acp] methyl ester + NADP+ (R10120, EC 1.1.1.100). Catalysed by 3-oxoacyl-[acyl-carrier protein] reductase: fabG_2, fabG_5.
  Uridine <=> alpha-D-Ribose 1-phosphate. Uridine + Orthophosphate <=> Uracil + alpha-D-Ribose 1-phosphate (R01876, EC 2.4.2.3). Catalysed by uridine phosphorylase: udp (VO54_00343).
  2-Methoxy-6-all-trans-polyprenyl-1,4-benzoquinol <=> 5-Methoxy-2-methyl-3-(all-trans-polyprenyl)benzene-1,4-diol. S-Adenosyl-L-methionine + 2-Methoxy-6-all-trans-polyprenyl-1,4-benzoquinol <=> S-Adenosyl-L-homocysteine + 5-Methoxy-2-methyl-3-(all-trans-polyprenyl)benzene-1,4-diol (R09737, EC 2.1.1.201). Catalysed by demethylmenaquinone methyltransferase / 2-methoxy-6-polyprenyl-1,4-benzoquinol methylase: ubiE_1.
  Cob(II)yrinate a,c diamide <=> Adenosyl cobyrinate a,c diamide. 2 ATP + 2 Cob(II)yrinate a,c diamide + [Reduced NADPH---hemoprotein reductase] <=> 2 Triphosphate + 2 Adenosyl cobyrinate a,c diamide + [Oxidized NADPH---hemoprotein reductase] (R12184, EC 2.5.1.17). Catalysed by cob(I)alamin adenosyltransferase: yvqK (VO54_03356).
  (GlcA)2 (GlcNAc)2 (S)2 <=> (GlcA)2 (GlcNAc)1 (S)2. G13038 + H2O <=> G13039 + N-Acetyl-D-glucosamine (R07816, EC 3.2.1.50). Catalysed by alpha-N-acetylglucosaminidase: VO54_03160.
  Coproporphyrin III <=> Fe-coproporphyrin III. Fe-coproporphyrin III + 2 H+ <=> Coproporphyrin III + Fe2+ (R11329, EC 4.99.1.9). Catalysed by protoporphyrin/coproporphyrin ferrochelatase: hemH.
  L-Leucine <=> 4-Methyl-2-oxopentanoate. L-Leucine + 2-Oxoglutarate <=> 4-Methyl-2-oxopentanoate + L-Glutamate (R01090, EC 2.6.1.42). Catalysed by branched-chain amino acid aminotransferase: ilvE.
  4-Methyl-2-oxopentanoate + Thiamin diphosphate <=> 3-Methyl-1-hydroxybutyl-ThPP + CO2 (R07601, EC 1.2.4.4). Catalysed by 2-oxoisovalerate dehydrogenase E1 component: bfmBAB_2 (VO54_03939).
  3-Methyl-1-hydroxybutyl-ThPP + Enzyme N6-(lipoyl)lysine <=> [Dihydrolipoyllysine-residue (2-methylpropanoyl)transferase] S-(3-methylbutanoyl)dihydrolipoyllysine + Thiamin diphosphate (R07602, EC 1.2.4.4). Catalysed by 2-oxoisovalerate dehydrogenase E1 component: bfmBAB_2.
  3-Methylcrotonyl-CoA <=> 3-Methylglutaconyl-CoA. ATP + 3-Methylcrotonyl-CoA + HCO3- <=> ADP + Orthophosphate + 3-Methylglutaconyl-CoA (R04138, EC 6.4.1.4). Catalysed by 3-methylcrotonyl-CoA carboxylase beta subunit: accD5 (VO54_02247).
  (S)-3-Hydroxy-3-methylglutaryl-CoA <=> Acetoacetate. (S)-3-Hydroxy-3-methylglutaryl-CoA <=> Acetyl-CoA + Acetoacetate (R01360, EC 4.1.3.4). Catalysed by hydroxymethylglutaryl-CoA lyase: yngG (VO54_02464).
  Anthraniloyl-CoA <=> 2-Methylquinolin-4-ol. Anthraniloyl-CoA + 2 Malonyl-CoA <=> 2-Methylquinolin-4-ol + 3 CO2 + 3 CoA (R12049, EC 2.3.1.-). Catalysed by acyl carrier protein: acpP (VO54_02256).
  Indoleglycerol phosphate <=> Indole. Indoleglycerol phosphate <=> Indole + D-Glyceraldehyde 3-phosphate (R02340, EC 4.2.1.20). Catalysed by tryptophan synthase alpha chain: trpA; tryptophan synthase beta chain: trpB.
  Nitric oxide <=> Nitrous oxide. 2 Nitric oxide + 2 Ferrocytochrome c + 2 H+ <=> Nitrous oxide + 2 Ferricytochrome c + H2O (R00294, EC 1.7.2.5). Catalysed by nitric oxide reductase subunit B: norB (VO54_01677).
  Acetate <=> Acetyl-CoA. ATP + Acetate + CoA <=> AMP + Diphosphate + Acetyl-CoA (R00235, EC 6.2.1.1). Catalysed by acetyl-CoA synthetase: acsA_1 (VO54_00649).
  5,10-Methylenetetrahydrofolate <=> 5-Methyltetrahydrofolate. 5-Methyltetrahydrofolate + NAD+ <=> 5,10-Methylenetetrahydrofolate + NADH + H+ (R07168, EC 1.5.1.54). Catalysed by methylenetetrahydrofolate reductase (NADH): metF (VO54_03048).
  2-Oxo-3-hydroxy-4-phosphobutanoate <=> O-Phospho-4-hydroxy-L-threonine. O-Phospho-4-hydroxy-L-threonine + 2-Oxoglutarate <=> 2-Oxo-3-hydroxy-4-phosphobutanoate + L-Glutamate (R05085, EC 2.6.1.52). Catalysed by phosphoserine aminotransferase: serC.
  3-Amino-2-oxopropyl phosphate <=> Pyridoxine phosphate. 3-Amino-2-oxopropyl phosphate + 1-Deoxy-D-xylulose 5-phosphate <=> Pyridoxine phosphate + Orthophosphate + 2 H2O (R05838, EC 2.6.99.2). Catalysed by pyridoxine 5-phosphate synthase: pdxJ (VO54_03467).
  Pyridoxine phosphate <=> Pyridoxal phosphate. Pyridoxine phosphate + Oxygen <=> Hydrogen peroxide + Pyridoxal phosphate (R00278, EC 1.4.3.5). Catalysed by pyridoxamine 5'-phosphate oxidase: pdxH_1 (VO54_02119), pdxH_2 (VO54_03836).
  Thiamin monophosphate <=> Thiamine. Thiamin monophosphate + H2O <=> Thiamine + Orthophosphate (R02135, EC 3.1.3.1, 3.1.3.100). Catalysed by alkaline phosphatase: phoB, phoA; ribosome biogenesis GTPase / thiamine phosphate phosphatase: rsgA (VO54_00707).
  Thiamine <=> Thiamin diphosphate. ATP + Thiamine <=> AMP + Thiamin diphosphate (R00619, EC 2.7.6.2). Catalysed by thiamine pyrophosphokinase: thiN (VO54_03357).
  2-trans,6-trans-Farnesal <=> Farnesoic acid. 2-trans,6-trans-Farnesal + NAD+ + H2O <=> Farnesoic acid + NADH + H+ (R08146, EC 1.2.1.3). Catalysed by aldehyde dehydrogenase (NAD+): alkH.
  3-Ureidopropionate <=> beta-Alanine. 3-Ureidopropionate + H2O <=> beta-Alanine + CO2 + Ammonia (R00905, EC 3.5.1.6). Catalysed by beta-ureidopropionase: ramA_2 (VO54_00776).
  (R)-3-Ureidoisobutyrate <=> (R)-3-Amino-2-methylpropanoate. (R)-3-Ureidoisobutyrate + H2O <=> (R)-3-Amino-2-methylpropanoate + CO2 + Ammonia (R04666, EC 3.5.1.6). Catalysed by beta-ureidopropionase: ramA_2.
  Carbamoyl phosphate <=> N-Carbamoyl-L-aspartate. Carbamoyl phosphate + L-Aspartate <=> Orthophosphate + N-Carbamoyl-L-aspartate (R01397, EC 2.1.3.2). Catalysed by aspartate carbamoyltransferase catalytic subunit: pyrB (VO54_00639).
  N-Carbamoyl-L-aspartate <=> (S)-Dihydroorotate. (S)-Dihydroorotate + H2O <=> N-Carbamoyl-L-aspartate (R01993, EC 3.5.2.3). Catalysed by dihydroorotase: allB (VO54_03156).
  (S)-Dihydroorotate <=> Orotate. (S)-Dihydroorotate + Fumarate <=> Orotate + Succinate (R01867, EC 1.3.98.1). Catalysed by dihydroorotate dehydrogenase (fumarate): pyrDA (VO54_02286).
  Orotate + 5-Phospho-alpha-D-ribose 1-diphosphate <=> Orotidine 5'-phosphate. Orotidine 5'-phosphate + Diphosphate <=> Orotate + 5-Phospho-alpha-D-ribose 1-diphosphate (R01870, EC 2.4.2.10). Catalysed by uridine monophosphate synthetase: pyrE (VO54_01887).
  Orotidine 5'-phosphate <=> UMP. Orotidine 5'-phosphate <=> UMP + CO2 (R00965, EC 4.1.1.23). Catalysed by uridine monophosphate synthetase: pyrE.
  L-Threonine <=> 2-Oxobutanoate. L-Threonine <=> 2-Oxobutanoate + Ammonia (R00996, EC 4.3.1.19). Catalysed by threonine dehydratase: ilvA (VO54_03218).
  (Gal)1 (GlcNAc)2 (S)1 <=> (Gal)1 (GlcNAc)1 (S)1. G13074 + H2O <=> G01391 + N-Acetyl-D-glucosamine (R07809, EC 3.2.1.52). Catalysed by hexosaminidase: exo_I_1 (VO54_00246), exo_I_2 (VO54_00923), exo_I_3 (VO54_01325), exo_I_4 (VO54_02343).
  (Gal)1 (GlcNAc)2 (S)2 <=> (Gal)1 (GlcNAc)1 (S)1. G13073 + H2O <=> G01391 + N-Acetyl-D-glucosamine 6-sulfate (R07810, EC 3.2.1.52). Catalysed by hexosaminidase: exo_I_1, exo_I_2, exo_I_3, exo_I_4.
  S-Adenosyl-L-homocysteine <=> S-Ribosyl-L-homocysteine. S-Adenosyl-L-homocysteine + H2O <=> S-Ribosyl-L-homocysteine + Adenine (R00194, EC 3.2.2.9). Catalysed by adenosylhomocysteine nucleosidase: mtnN.
  7,8-Dihydroneopterin 3'-triphosphate <=> 6-Pyruvoyltetrahydropterin. 7,8-Dihydroneopterin 3'-triphosphate <=> 6-Pyruvoyltetrahydropterin + Triphosphate (R04286, EC 4.2.3.12). Catalysed by 6-pyruvoyltetrahydropterin/6-carboxytetrahydropterin synthase: VO54_01951.
  (2R)-3-Sulfolactate <=> 3-Sulfopyruvate. (2R)-3-Sulfolactate + NAD+ <=> 3-Sulfopyruvate + NADH + H+ (R07136, EC 1.1.1.37). Catalysed by malate dehydrogenase: mdh.
  N-Acetylornithine <=> L-Ornithine. N-Acetylornithine + H2O <=> Acetate + L-Ornithine (R00669, EC 3.5.1.16). Catalysed by acetylornithine deacetylase: dapE_3.
  3-Oxopropanoate <=> Acetyl-CoA. 3-Oxopropanoate + CoA + NAD+ <=> Acetyl-CoA + CO2 + NADH + H+ (R00705, EC 1.2.1.18, 1.2.1.27). Catalysed by malonate-semialdehyde dehydrogenase (acetylating) / methylmalonate-semialdehyde dehydrogenase: mmsA (VO54_03581).
  3-Oxopropanoate <=> Acetyl-CoA. 3-Oxopropanoate + CoA + NADP+ <=> Acetyl-CoA + CO2 + NADPH + H+ (R00706, EC 1.2.1.18). Catalysed by malonate-semialdehyde dehydrogenase (acetylating) / methylmalonate-semialdehyde dehydrogenase: mmsA.
  5-Carboxymethyl-2-hydroxymuconate <=> 5-Carboxy-2-oxohept-3-enedioate (R04379, EC 5.3.3.10). Catalysed by 5-carboxymethyl-2-hydroxymuconate isomerase: VO54_02085.
  1-Dephospho-KDO2-lipid A <=> 1-PEtN-KDO2-lipid A. Phosphatidylethanolamine + 1-Dephospho-KDO2-lipid A <=> Diacylglycerol + 1-PEtN-KDO2-lipid A (R12202, EC 2.7.8.43). Catalysed by lipid A ethanolaminephosphotransferase: eptA (VO54_00982).
  L-Serine <=> Pyruvate. L-Serine <=> Pyruvate + Ammonia (R00220, EC 4.3.1.17, 4.3.1.19). Catalysed by L-serine dehydratase: tdcG (VO54_03782); threonine dehydratase: ilvA.
  3-Aminopropanal <=> beta-Alanine. 3-Aminopropanal + NAD+ + H2O <=> beta-Alanine + NADH + H+ (R00904, EC 1.2.1.3). Catalysed by aldehyde dehydrogenase (NAD+): alkH.
  8-Amino-7-(carboxyamino)nonanoate <=> Dethiobiotin. 8-Amino-7-(carboxyamino)nonanoate + ATP <=> Dethiobiotin + ADP + Orthophosphate (R12934, EC 6.3.3.3). Catalysed by dethiobiotin synthetase: bioD1.
  L-Glutamate + L-Cysteine <=> gamma-L-Glutamyl-L-cysteine. ATP + L-Glutamate + L-Cysteine <=> ADP + Orthophosphate + gamma-L-Glutamyl-L-cysteine (R00894, EC 6.3.2.2). Catalysed by glutamate---cysteine ligase / carboxylate-amine ligase: ybdK (VO54_03064).
  Decaprenol phosphate + UDP-N-acetyl-D-glucosamine <=> GlcNAc-pyrophosphoryldecaprenol. UDP-N-acetyl-D-glucosamine + Decaprenol phosphate <=> UMP + GlcNAc-pyrophosphoryldecaprenol (R12075, EC 2.7.8.35). Catalysed by UDP-GlcNAc:undecaprenyl-phosphate/decaprenyl-phosphate GlcNAc-1-phosphate transferase: tagO_1 (VO54_03299), tagO_2 (VO54_03347).
  N4-Acetylaminobutanal <=> 4-Acetamidobutanoate. N4-Acetylaminobutanal + NAD+ + H2O <=> 4-Acetamidobutanoate + NADH + H+ (R05050, EC 1.2.1.3). Catalysed by aldehyde dehydrogenase (NAD+): alkH.
  (S)-Malate <=> Pyruvate + CO2. (S)-Malate + NADP+ <=> Pyruvate + CO2 + NADPH + H+ (R00216, EC 1.1.1.40). Catalysed by malate dehydrogenase (oxaloacetate-decarboxylating)(NADP+): maeB (VO54_03210).
  1-Acyl-sn-glycerol 3-phosphate <=> Phosphatidate. Phosphatidate + CoA <=> 1-Acyl-sn-glycerol 3-phosphate + Acyl-CoA (R02241, EC 2.3.1.51). Catalysed by 1-acyl-sn-glycerol-3-phosphate acyltransferase: VO54_03206.
  Prephenate <=> 3-(4-Hydroxyphenyl)pyruvate. Prephenate + NAD+ <=> 3-(4-Hydroxyphenyl)pyruvate + CO2 + NADH + H+ (R01728, EC 1.3.1.12). Catalysed by prephenate dehydrogenase: VO54_03785.
  Succinate semialdehyde <=> Succinate. Succinate semialdehyde + NAD+ + H2O <=> Succinate + NADH + H+ (R00713, EC 1.2.1.16). Catalysed by succinate-semialdehyde dehydrogenase / glutarate-semialdehyde dehydrogenase: gabD1.
  Succinate semialdehyde <=> Succinate. Succinate semialdehyde + NADP+ + H2O <=> Succinate + NADPH + H+ (R00714, EC 1.2.1.16, 1.2.1.79). Catalysed by succinate-semialdehyde dehydrogenase / glutarate-semialdehyde dehydrogenase: gabD1.
  alpha-D-Glucose 6-phosphate <=> D-Glucose 1-phosphate. D-Glucose 1-phosphate <=> alpha-D-Glucose 6-phosphate (R00959, EC 5.4.2.2). Catalysed by phosphoglucomutase: pgcA.
  L-Arogenate <=> L-Phenylalanine. L-Arogenate <=> L-Phenylalanine + H2O + CO2 (R00691, EC 4.2.1.51). Catalysed by prephenate dehydratase: pheA.
  L-Glutamate 5-semialdehyde <=> L-Glutamate. L-Glutamate 5-semialdehyde + NADP+ + H2O <=> L-Glutamate + NADPH + H+ (R13148, EC 1.2.1.88). Catalysed by 1-pyrroline-5-carboxylate dehydrogenase: rocA (VO54_01619).
  Hexadecanoic acid <=> Palmitoyl-CoA. ATP + Hexadecanoic acid + CoA <=> AMP + Palmitoyl-CoA + Diphosphate (R01280, EC 6.2.1.3). Catalysed by long-chain-fatty-acid---CoA ligase: VO54_00276, VO54_03470, lcfB (VO54_03732).
  Ubiquinone + NADH + H+ => Ubiquinol + NAD+. Ubiquinone + NADH + H+ + 4 H+ <=> Ubiquinol + NAD+ + 4 H+ (R11945, EC 7.1.1.2). Catalysed by NADH-quinone oxidoreductase subunit A: ndhC (VO54_01853); NADH-quinone oxidoreductase subunit B: nqo6 (VO54_01854); NADH-quinone oxidoreductase subunit D: nqo4 (VO54_01856); NADH-quinone oxidoreductase subunit E: nqo2 (VO54_01857); NADH-quinone oxidoreductase subunit F: nqo1 (VO54_01858); NADH-quinone oxidoreductase subunit G: nqo3 (VO54_01860); NADH-quinone oxidoreductase subunit H: nuoH (VO54_01861); NADH-quinone oxidoreductase subunit I: nqo9 (VO54_01862); NADH-quinone oxidoreductase subunit J: nuoJ (VO54_01863); NADH-quinone oxidoreductase subunit K: nuoK (VO54_01864); NADH-quinone oxidoreductase subunit L: VO54_01865; NADH-quinone oxidoreductase subunit M: nuoM (VO54_01866); NADH-quinone oxidoreductase subunit N: nuoN (VO54_01867).
  D-Ribose 5-phosphate <=> 5-Phospho-alpha-D-ribose 1-diphosphate. ATP + D-Ribose 5-phosphate <=> AMP + 5-Phospho-alpha-D-ribose 1-diphosphate (R01049, EC 2.7.6.1). Catalysed by ribose-phosphate pyrophosphokinase: prs (VO54_02738).
  2-Oxoadipate <=> Glutaryl-CoA. 2-Oxoadipate + CoA + NAD+ <=> Glutaryl-CoA + CO2 + NADH + H+ (R01933, EC 1.2.1.-). Catalysed by dihydrolipoyl dehydrogenase: VO54_00177, lpd_1, lpd_2; 2-oxoglutarate dehydrogenase E2 component (dihydrolipoamide succinyltransferase): pdhC_1, sucB.
  Cadaverine <=> N-Hydroxycadaverine. Cadaverine + FADH2 + Oxygen <=> N-Hydroxycadaverine + FAD + H2O (R13598, EC 1.14.13.-). Catalysed by putrescine/cadaverine/1,3-diaminopropane N-hydroxylase: iucD (VO54_00400).
  Malonyl-[acyl-carrier protein] + Hexadecanoyl-[acp] <=> 3-Oxostearoyl-[acp]. Hexadecanoyl-[acp] + Malonyl-[acyl-carrier protein] <=> 3-Oxostearoyl-[acp] + Acyl-carrier protein + CO2 (R07762, EC 2.3.1.179). Catalysed by 3-oxoacyl-[acyl-carrier-protein] synthase II: fabF_1, fabF_2, fabF_3.
  3-Oxostearoyl-[acp] <=> (3R)-3-Hydroxyoctadecanoyl-[acyl-carrier protein]. 3-Oxostearoyl-[acp] + NADPH + H+ <=> (3R)-3-Hydroxyoctadecanoyl-[acyl-carrier protein] + NADP+ (R07763, EC 1.1.1.100). Catalysed by 3-oxoacyl-[acyl-carrier protein] reductase: fabG_2, fabG_5.
  (2E)-Octadecenoyl-[acp] <=> Octadecanoyl-[acyl-carrier protein]. (2E)-Octadecenoyl-[acp] + NADH + H+ <=> Octadecanoyl-[acyl-carrier protein] + NAD+ (R07765, EC 1.3.1.9). Catalysed by enoyl-[acyl-carrier protein] reductase II: VO54_01240.
  Retinol <=> Retinal. Retinol + NAD+ <=> Retinal + NADH + H+ (R02124, EC 1.1.1.1). Catalysed by alcohol dehydrogenase, propanol-preferring: VO54_03492.
  CoA <=> Acyl-carrier protein. CoA + Apo-[acyl-carrier protein] <=> Adenosine 3',5'-bisphosphate + Acyl-carrier protein (R01625, EC 2.7.8.-). Catalysed by 4'-phosphopantetheinyl transferase: VO54_00796, psf-1 (VO54_01963).
  Acyl-carrier protein <=> Pantetheine 4'-phosphate. Acyl-carrier protein + H2O <=> Pantetheine 4'-phosphate + Apo-[acyl-carrier protein] (R01623, EC 3.1.4.14). Catalysed by acyl carrier protein phosphodiesterase: acpH (VO54_02059).
  Hexadecanoyl-[acp] <=> Hexadecenoyl-[acyl-carrier protein]. Hexadecanoyl-[acp] + 2 Reduced ferredoxin + Oxygen + 2 H+ <=> Hexadecenoyl-[acyl-carrier protein] + 2 Oxidized ferredoxin + 2 H2O (R08161, EC 1.14.19.2). Catalysed by acyl-[acyl-carrier protein] desaturase: desA1 (VO54_00092).
  Acetoacetyl-CoA <=> Acetoacetate. Succinyl-CoA + Acetoacetate <=> Succinate + Acetoacetyl-CoA (R00410, EC 2.8.3.5). Catalysed by 3-oxoacid CoA-transferase subunit A: scoA (VO54_00691); 3-oxoacid CoA-transferase subunit B: scoB (VO54_00692).
  Acetoacetyl-CoA <=> (S)-3-Hydroxybutanoyl-CoA. (S)-3-Hydroxybutanoyl-CoA + NADP+ <=> Acetoacetyl-CoA + NADPH + H+ (R01976, EC 1.1.1.157). Catalysed by 3-hydroxybutyryl-CoA dehydrogenase: mmgB_2, mmgB_1, paaH.
  Crotonoyl-CoA <=> Butanoyl-CoA. Butanoyl-CoA + NAD+ <=> Crotonoyl-CoA + NADH + H+ (R01171, EC 1.3.1.44). Catalysed by enoyl-[acyl-carrier protein] reductase / trans-2-enoyl-CoA reductase (NAD+): VO54_03636.
  Propanoyl-CoA <=> 2-Methylacetoacetyl-CoA. Propanoyl-CoA + Acetyl-CoA <=> CoA + 2-Methylacetoacetyl-CoA (R00927, EC 2.3.1.16). Catalysed by acetyl-CoA acyltransferase: fadA.
  Fumarate <=> L-Aspartate. L-Aspartate <=> Fumarate + Ammonia (R00490, EC 4.3.1.1). Catalysed by aspartate ammonia-lyase: aspA (VO54_01401).
  L-Glutamate <=> L-Glutamine. L-Glutamine + H2O <=> L-Glutamate + Ammonia (R00256, EC 3.5.1.2, 6.3.5.5). Catalysed by glutaminase: glsA (VO54_01576); carbamoyl-phosphate synthase large subunit: carB; carbamoyl-phosphate synthase small subunit: carA.
  2-Oxoglutaramate <=> 2-Oxoglutarate. 2-Oxoglutaramate + H2O <=> 2-Oxoglutarate + Ammonia (R00269, EC 3.5.1.3). Catalysed by omega-amidase: VO54_02635.
  L-Glutamate <=> D-Glutamate (R00260, EC 5.1.1.3). Catalysed by glutamate racemase: racE (VO54_03246).
  2-Oxoglutarate <=> L-Glutamate. 2 L-Glutamate + NADP+ <=> L-Glutamine + 2-Oxoglutarate + NADPH + H+ (R00114, EC 1.4.1.13). Catalysed by glutamate synthase (NADPH) large chain: gltB_1; glutamate synthase (NADPH) small chain: gltB_2.
  L-Glutamate <=> (S)-1-Pyrroline-5-carboxylate. (S)-1-Pyrroline-5-carboxylate + NAD+ + 2 H2O <=> L-Glutamate + NADH + H+ (R00707, EC 1.2.1.88). Catalysed by 1-pyrroline-5-carboxylate dehydrogenase: rocA.
  (4R)-4-Hydroxy-2-oxoglutarate <=> L-erythro-4-Hydroxyglutamate. L-erythro-4-Hydroxyglutamate + 2-Oxoglutarate <=> (4R)-4-Hydroxy-2-oxoglutarate + L-Glutamate (R05052, EC 2.6.1.1). Catalysed by aspartate aminotransferase: aspC_1, VO54_00424, aspC_2.
  L-erythro-4-Hydroxyglutamate <=> L-1-Pyrroline-3-hydroxy-5-carboxylate. L-1-Pyrroline-3-hydroxy-5-carboxylate + NAD+ + 2 H2O <=> L-erythro-4-Hydroxyglutamate + NADH + H+ (R04444, EC 1.2.1.88). Catalysed by 1-pyrroline-5-carboxylate dehydrogenase: rocA.
  L-erythro-4-Hydroxyglutamate <=> L-1-Pyrroline-3-hydroxy-5-carboxylate. L-1-Pyrroline-3-hydroxy-5-carboxylate + NADP+ + 2 H2O <=> L-erythro-4-Hydroxyglutamate + NADPH + H+ (R04445, EC 1.2.1.88). Catalysed by 1-pyrroline-5-carboxylate dehydrogenase: rocA.
  L-erythro-4-Hydroxyglutamate <=> L-4-Hydroxyglutamate semialdehyde. L-erythro-4-Hydroxyglutamate + NADH + H+ <=> L-4-Hydroxyglutamate semialdehyde + NAD+ + H2O (R05051, EC 1.2.1.88). Catalysed by 1-pyrroline-5-carboxylate dehydrogenase: rocA.
  Glycine <=> L-2-Amino-3-oxobutanoic acid. Acetyl-CoA + Glycine <=> CoA + L-2-Amino-3-oxobutanoic acid (R00371, EC 2.3.1.29). Catalysed by glycine C-acetyltransferase: VO54_00106.
